One subsystem of EMBL GEMs Clostridioides mangenotii LM2, a genome-scale metabolic model of Clostridioides mangenotii LM2: 92 reactions and 66 genes.
The model file names no subsystems; reactions are grouped by the subsystem or pathway that their identifiers have in BiGG, VMH, KEGG or MetaCyc, so a group may be only a fragment of its pathway.

- Apoprotein + CoA => Acyl carrier protein + H+ + Adenosine 3',5'-bisphosphate in the cytosol. Acyl-carrier protein synthase (EC 2.7.8.7), encoded by WP_027700973.1.
- 4-amino-4-deoxychorismate => 4-Aminobenzoate + H+ + Pyruvate in the cytosol. 4-aminobenzoate synthase (EC 4.1.3.38), encoded by WP_051599198.1.
- 4-Aminobenzoate + 6-hydroxymethyl-dihydropterin pyrophosphate => Dihydropteroate + Diphosphate in the cytosol. Dihydropteroate synthase (EC 2.5.1.15), encoded by WP_081800492.1.
- ATP + Dihydropteroate + L-Glutamate => ADP + 7,8-Dihydrofolate + H+ + Phosphate in the cytosol. Dihydrofolate synthase (EC 6.3.2.17), encoded by WP_027701091.1.
- 7,8-Dihydrofolate + H+ + NADPH <=> NADP+ + 5,6,7,8-Tetrahydrofolate in the cytosol. Dihydrofolate reductase (EC 1.5.1.3), no gene assigned.
- Glyceraldehyde 3-phosphate + H+ + Pyruvate => CO2 + 1-deoxy-D-xylulose 5-phosphate in the cytosol. 1-deoxy-D-xylulose 5-phosphate synthase (EC 2.2.1.7), encoded by WP_027701593.1.
- 1-deoxy-D-xylulose 5-phosphate + H+ + NADPH => 2-C-methyl-D-erythritol 4-phosphate + NADP+ in the cytosol. 1-deoxy-D-xylulose reductoisomerase (EC 1.1.1.267), encoded by WP_027702207.1.
- 2-C-methyl-D-erythritol 4-phosphate + CTP + H+ => 4-(cytidine 5'-diphospho)-2-C-methyl-D-erythritol + Diphosphate in the cytosol. 2-C-methyl-D-erythritol 4-phosphate cytidylyltransferase (EC 2.7.7.60), encoded by WP_027700797.1.
- 4-(cytidine 5'-diphospho)-2-C-methyl-D-erythritol + ATP => 2-phospho-4-(cytidine 5'-diphospho)-2-C-methyl-D-erythritol + ADP + H+ in the cytosol. 4-(cytidine 5'-diphospho)-2-C-methyl-D-erythritol kinase (EC 2.7.1.148), encoded by WP_027703088.1.
- 2-phospho-4-(cytidine 5'-diphospho)-2-C-methyl-D-erythritol => 2-C-methyl-D-erythritol 2,4-cyclodiphosphate + CMP in the cytosol. 2-C-methyl-D-erythritol 2,4-cyclodiphosphate synthase (EC 4.6.1.12), encoded by WP_027700795.1.
- 2-C-methyl-D-erythritol 2,4-cyclodiphosphate + NADH => 1-hydroxy-2-methyl-2-(E)-butenyl 4-diphosphate + H2O + NAD+ in the cytosol. 2C-methyl-D-erythritol 2,4 cyclodiphosphate dehydratase, encoded by WP_024621463.1 or WP_027702205.1.
- H+ + 1-hydroxy-2-methyl-2-(E)-butenyl 4-diphosphate + NADH => Dimethylallyl diphosphate + H2O + NAD+ in the cytosol. 1-hydroxy-2-methyl-2-(E)-butenyl 4-diphosphate reductase (dmpp) (EC 1.17.1.2), encoded by WP_027702008.1.
- Dimethylallyl diphosphate + Isopentenyl diphosphate => Geranyl diphosphate + Diphosphate in the cytosol. Dimethylallyltranstransferase (EC 2.5.1.1), encoded by WP_027701591.1.
- Geranyl diphosphate + Isopentenyl diphosphate => Farnesyl diphosphate + Diphosphate in the cytosol. Geranyltranstransferase (EC 2.5.1.10), encoded by WP_027701591.1.
- Farnesyl diphosphate + 5 Isopentenyl diphosphate => All-trans-Octaprenyl diphosphate + 5 Diphosphate in the cytosol. Octaprenyl pyrophosphate synthase (EC 2.5.1.90), no gene assigned.
- 1,4-Dihydroxy-2-naphthoate + All-trans-Octaprenyl diphosphate => 2-Demethylmenaquinone 8 + CO2 + H+ + Diphosphate in the cytosol. 1,4-dihydroxy-2-naphthoate octaprenyltransferase, encoded by WP_027702667.1.
- Farnesyl diphosphate + 8 Isopentenyl diphosphate => 8 Diphosphate + Undecaprenyl diphosphate in the cytosol. Undecaprenyl diphosphate synthase (EC 2.5.1, 2.5.1.31, 2.5.1.), encoded by WP_027701391.1 or WP_027702209.1.
- H+ + 1-hydroxy-2-methyl-2-(E)-butenyl 4-diphosphate + NADH => H2O + Isopentenyl diphosphate + NAD+ in the cytosol. 1-hydroxy-2-methyl-2-(E)-butenyl 4-diphosphate reductase (ipdp) (EC 1.17.1.2), encoded by WP_027702008.1.
- 1-deoxy-D-xylulose 5-phosphate + NAD+ + O-Phospho-4-hydroxy-L-threonine => CO2 + H+ + 2 H2O + NADH + Pyridoxine 5'-phosphate + Phosphate in the cytosol. Pyridoxine 5'-phosphate synthase, encoded by WP_027702014.1.
- H2O + Pyridoxine 5'-phosphate => Phosphate + Pyridoxine in the cytosol. Pyridoxine 5-phosphate phosphatase (EC 3.1.3.74), encoded by WP_027702447.1.
- ATP + L-Cysteine + 1-deoxy-D-xylulose 5-phosphate + L-Tyrosine => 4-Methyl-5-(2-phosphoethyl)-thiazole + L-Alanine + AMP + CO2 + H+ + H2O + Diphosphate + 4-Hydroxy-benzyl alcohol in the cytosol. Thiazole phosphate synthesis, encoded by WP_027702224.1 or (WP_027702425.1 and WP_027702638.1).
- 2-Methyl-4-amino-5-hydroxymethylpyrimidine diphosphate + 4-Methyl-5-(2-phosphoethyl)-thiazole + H+ => Diphosphate + Thiamin monophosphate in the cytosol. Thiamine-phosphate diphosphorylase (EC 2.5.1.3), encoded by WP_027701901.1 or WP_027701903.1 or WP_027702958.1.
- ATP + Thiamin monophosphate => ADP + Thiamine diphosphate in the cytosol. Thiamine-phosphate kinase (EC 2.7.4.16), no gene assigned.
- 2 H2O + Thiamine diphosphate => H+ + 2 Phosphate + Thiamin in the cytosol. Acidphosphatase (EC 3.1.3.2), no gene assigned.
- ATP + Thiamin => ADP + H+ + Thiamin monophosphate in the cytosol. Thiamine kinase (EC 2.7.1.89), encoded by WP_027700902.1.
- ATP + Dehydroglycine + 1-deoxy-D-xylulose 5-phosphate + H+ + IscS with bound sulfur + NADPH => 4-Methyl-5-(2-phosphoethyl)-thiazole + AMP + CO2 + 2 H2O + IscS sulfur acceptor protein + NADP+ + Diphosphate in the cytosol. Thiazole phosphate synthesis, no gene assigned.
- L-Cysteine + IscS sulfur acceptor protein => L-Alanine + IscS with bound sulfur in the cytosol. ISC Cysteine desulfuration, encoded by WP_027701670.1.
- [2Fe-1S] desulfurated iron-sulfur cluster + IscS with bound sulfur + IscU scaffold protein => 4 H+ + IscS sulfur acceptor protein + IscU with bound [2Fe-2S] cluster in the cytosol. ISC [2Fe-2S] regeneration, encoded by WP_024622039.1 and WP_027701670.1.
- FADH2 + 2 Fe2+ + 2 IscS with bound sulfur + IscU with bound [2Fe-2S] cluster => FAD + 6 H+ + 2 IscS sulfur acceptor protein + IscU with two bound [2Fe-2S] clusters in the cytosol. ISC [2Fe-2S] Synthesis II, encoded by WP_024622039.1 and WP_027701670.1.
- FADH2 + 2 H+ + IscU with two bound [2Fe-2S] clusters => FAD + IscU with bound [4Fe-4S] cluster in the cytosol. ISC [4Fe-4S] Reduction, encoded by WP_024622039.1 or (WP_024622039.1 and WP_027701670.1).
- 4 H+ + IscU with bound [4Fe-4S] cluster => [4Fe-4S] iron-sulfur cluster + IscU scaffold protein in the cytosol. ISC [4Fe-4S] Transfer, encoded by WP_024622039.1 and WP_027701670.1.
- [4Fe-4S] iron-sulfur cluster + 2 S-Adenosyl-L-methionine + H+ + NAD+ + Octanoate (protein bound) => [2Fe-2S] iron-sulfur cluster + 2 5'-Deoxyadenosine + 2 Fe2+ + Lipoate (protein bound) + 2 L-Methionine + NADH in the cytosol. Lipoate synthase, encoded by WP_051599171.1.
- [2Fe-2S] iron-sulfur cluster + S-Adenosyl-L-methionine + Dethiobiotin => [2Fe-1S] desulfurated iron-sulfur cluster + Biotin + 5'-Deoxyadenosine + H+ + L-Methionine in the cytosol. Biotin synthase, encoded by WP_027702011.1.
- Dethiobiotin + 2 Sulfur <=> Biotin + Hydrogen sulfide in the cytosol. Biotin synthase (EC 2.8.1.6), encoded by WP_027702223.1.
- 5'-Deoxyadenosine + H2O => 5'-deoxyribose + Adenine in the cytosol. 5'-deoxyadenosine nuclosidase, no gene assigned.
- Fe2+ + Sirohydrochlorin => 3 H+ + Siroheme in the cytosol. Sirohydrochlorin ferrochelatase (EC 4.99.1.4), encoded by WP_027701008.1.
- 4 H+ + IscU with bound [2Fe-2S] cluster => [2Fe-2S] iron-sulfur cluster + IscU scaffold protein in the cytosol. ISC [2Fe-2S] Transfer, encoded by WP_024622039.1 and WP_027701670.1.
- 2-Demethylmenaquinol 8 + S-Adenosyl-L-methionine => S-Adenosyl-L-homocysteine + H+ + Menaquinol 8 in the cytosol. S-adenosylmethione:2-demthylmenaquinole methyltransferase (menaquinone 8) (EC 2.1.1.163), no gene assigned.
- 5-amino-1-(5-phospho-D-ribosyl)imidazole + H2O + NAD+ => 4-Amino-2-methyl-5-phosphomethylpyrimidine + 2 Formate + 3 H+ + NADH in the cytosol. 4-amino-2-methyl-5-phosphomethylpyrimidine synthetase, encoded by WP_027702963.1.
- 4-Amino-2-methyl-5-phosphomethylpyrimidine + ATP => 2-Methyl-4-amino-5-hydroxymethylpyrimidine diphosphate + ADP in the cytosol. Phosphomethylpyrimidine kinase (EC 2.7.4.7), encoded by WP_027701736.1 or WP_027701901.1.
- L-Aspartate + O2 => H+ + Hydrogen peroxide + Iminoaspartate in the cytosol. L-aspartate oxidase (EC 1.4.3.16), encoded by WP_027702955.1.
- Dihydroxyacetone phosphate + Iminoaspartate => 2 H2O + Phosphate + Quinolinate in the cytosol. Quinolinate synthase (EC 2.5.1.72), encoded by WP_027702957.1.
- 2 H+ + 5-Phospho-alpha-D-ribose 1-diphosphate + Quinolinate => CO2 + Nicotinate D-ribonucleotide + Diphosphate in the cytosol. Nicotinate-nucleotide diphosphorylase (carboxylating) (EC 2.4.2.19), encoded by WP_027702956.1.
- S-Adenosyl-L-methionine + Dethiobiotin + Sulfur => Biotin + 5'-Deoxyadenosine + H+ + L-Methionine in the cytosol. Biotin synthase (EC 2.8.1.6), encoded by WP_027702011.1.
- D-Ribulose 5-phosphate => 3,4-dihydroxy-2-butanone 4-phosphate + Formate + H+ in the cytosol. 3,4-Dihydroxy-2-butanone-4-phosphate synthase (EC 4.1.99.12), encoded by WP_027700882.1 or WP_038298876.1.
- 4-(1-D-Ribitylamino)-5-aminouracil + 3,4-dihydroxy-2-butanone 4-phosphate => 6,7-Dimethyl-8-(1-D-ribityl)lumazine + 2 H2O + Phosphate in the cytosol. Riboflavin synthase (EC 2.5.1.78), encoded by WP_027700883.1 or (WP_027700881.1 and WP_027700883.1).
- 2 6,7-Dimethyl-8-(1-D-ribityl)lumazine => 4-(1-D-Ribitylamino)-5-aminouracil + Riboflavin in the cytosol. Riboflavin synthase (EC 2.5.1.9), encoded by WP_027700883.1 or (WP_027700881.1 and WP_027700883.1).
- ATP + Riboflavin => ADP + FMN + H+ in the cytosol. Riboflavin kinase (EC 2.7.1.26), encoded by WP_027701702.1.
- ATP + FMN + H+ => FAD + Diphosphate in the cytosol. FMN adenylyltransferase (EC 2.7.7.2), encoded by WP_027701702.1.
- FMN + H+ + NADH => Reduced FMN + NAD+ in the cytosol. FMN reductase (EC 1.5.1.42), encoded by WP_027701390.1.
- 2,3-dihydroxybenzoylserine + H2O => 2,3-Dihydroxybenzoate + L-Serine in the cytosol. 2,3-dihydroxybenzoylserine hydrolase, no gene assigned.
- 2,3-Dihydroxybenzoate + ATP => (2,3-Dihydroxybenzoyl)adenylate + Diphosphate in the cytosol. 2,3-dihydroxybenzoate adenylate synthase (EC 2.7.7.58), no gene assigned.
- 3 (2,3-Dihydroxybenzoyl)adenylate + 3 L-seryl-AMP => 6 AMP + Enterochelin + 6 H+ in the cytosol. Enterochelin synthase, no gene assigned.
- ATP + H+ + L-Serine <=> Diphosphate + L-seryl-AMP in the cytosol. (L-seryl)adenylate synthase, encoded by WP_027701755.1.
- Oxidized glutathione + H+ + NADPH <=> 2 Reduced glutathione + NADP+ in the cytosol. Glutathione oxidoreductase (EC 1.8.1.7), no gene assigned.
- GTP + H2O => 2-Amino-4-hydroxy-6-(erythro-1,2,3-trihydroxypropyl)dihydropteridine triphosphate + Formate + H+ in the cytosol. GTP cyclohydrolase I (EC 3.5.4.16), encoded by WP_024620553.1.
- 2-Amino-4-hydroxy-6-(erythro-1,2,3-trihydroxypropyl)dihydropteridine triphosphate + H2O => Dihydroneopterin monophosphate + H+ + Diphosphate in the cytosol. Dihydroneopterin triphosphate pyrophosphatase (EC 3.6.1.67), encoded by WP_027701949.1.
- Dihydroneopterin monophosphate + H2O => Dihydroneopterin + Phosphate in the cytosol. Dihydroneopterin monophosphate dephosphorylase (EC 3.6.1.-), encoded by WP_027701949.1.
- Dihydroneopterin <=> 6-hydroxymethyl dihydropterin + Glycolaldehyde in the cytosol. Dihydroneopterin aldolase reversible (EC 4.1.2.25), encoded by WP_027702335.1.
- 6-hydroxymethyl dihydropterin + ATP => 6-hydroxymethyl-dihydropterin pyrophosphate + AMP + H+ in the cytosol. 6-hydroxymethyl-dihydropterin pyrophosphokinase (EC 2.7.6.3), encoded by WP_027701854.1.
- GTP + 3 H2O => 2,5-Diamino-6-(ribosylamino)-4-(3H)-pyrimidinone 5'-phosphate + Formate + 2 H+ + Diphosphate in the cytosol. GTP cyclohydrolase II (25drapp) (EC 3.5.4.25), encoded by WP_038298876.1.
- 2,5-Diamino-6-(ribosylamino)-4-(3H)-pyrimidinone 5'-phosphate + H+ + H2O => 5-Amino-6-(5'-phosphoribosylamino)uracil + Ammonium in the cytosol. Diaminohydroxyphosphoribosylaminopryrimidine deaminase (25drapp) (EC 3.5.4.26), encoded by WP_027700880.1.
- 5-Amino-6-(5'-phosphoribosylamino)uracil + H+ + NADPH => 5-Amino-6-(5'-phosphoribitylamino)uracil + NADP+ in the cytosol. 5-amino-6-(5-phosphoribosylamino)uracil reductase (EC 1.1.1.193), encoded by WP_027700880.1.
- 5-Amino-6-(5'-phosphoribitylamino)uracil + H2O => 4-(1-D-Ribitylamino)-5-aminouracil + Phosphate in the cytosol. Pyrimidine phosphatase (EC 3.1.3.-), no gene assigned.
- ATP + GTP => AMP + Guanosine 3'-diphosphate 5'-triphosphate + H+ in the cytosol. GTP diphosphokinase (EC 2.7.6.5), encoded by WP_027701402.1 or WP_027702860.1.
- Guanosine 3'-diphosphate 5'-triphosphate + H2O => GTP + Diphosphate in the cytosol. Guanosine 3'-diphosphate 5'-triphosphate 3'-diphosphatase (EC 3.1.7.2), no gene assigned.
- 4-Methyl-5-(2-hydroxyethyl)-thiazole + ATP => 4-Methyl-5-(2-phosphoethyl)-thiazole + ADP + H+ in the cytosol. Hydroxyethylthiazole kinase (EC 2.7.1.50), encoded by WP_038299027.1.
- 4-Amino-5-hydroxymethyl-2-methylpyrimidine + ATP => 4-Amino-2-methyl-5-phosphomethylpyrimidine + ADP + H+ in the cytosol. Hydroxymethylpyrimidine kinase (ATP) (EC 2.7.1.49), encoded by WP_027701901.1.
- H2O + NAD+ => AMP + 2 H+ + NMN in the cytosol. NAD diphosphatase (EC 3.6.1.9), encoded by WP_027701052.1.
- ATP + NAD+ => ADP + H+ + NADP+ in the cytosol. NAD kinase (EC 2.7.1.23), encoded by WP_027702534.1.
- ATP + Deamino-NAD+ + Ammonium => AMP + H+ + NAD+ + Diphosphate in the cytosol. NAD synthase (nh3) (EC 6.3.1.5), encoded by WP_027702613.1.
- H2O + Nicotinamide => Nicotinate + Ammonium in the cytosol. Nicotinamidase (EC 3.5.1.19), encoded by WP_051599285.1.
- O-Succinylbenzoyl-CoA => CoA + 1,4-Dihydroxy-2-naphthoate in the cytosol. Naphthoate synthase (EC 4.1.3.36), no gene assigned.
- ATP + H+ + Octanoate (n-C8:0) => AMP + Octanoate (protein bound) + Diphosphate in the cytosol. Octanoate non-lipoylated apo domain ligase, encoded by WP_051599328.1.
- ATP + (R)-Pantothenate => D-4'-Phosphopantothenate + ADP + H+ in the cytosol. Pantothenate kinase (EC 2.7.1.33), encoded by WP_027703075.1.
- D-4'-Phosphopantothenate + CTP + L-Cysteine => N-((R)-4-Phosphopantothenoyl)-L-cysteine + CMP + H+ + Diphosphate in the cytosol. Phosphopantothenate-cysteine ligase (EC 6.3.2.5), encoded by WP_027701535.1.
- N-((R)-4-Phosphopantothenoyl)-L-cysteine + H+ => CO2 + Pantetheine 4'-phosphate in the cytosol. Phosphopantothenoylcysteine decarboxylase (EC 4.1.1.36), encoded by WP_027701535.1.
- ATP + H+ + Pantetheine 4'-phosphate => Dephospho-CoA + Diphosphate in the cytosol. Pantetheine-phosphate adenylyltransferase (EC 2.7.7.3), encoded by WP_027701557.1.
- ATP + Dephospho-CoA => ADP + CoA + H+ in the cytosol. Dephospho-CoA kinase (EC 2.7.1.24), encoded by WP_027702497.1.
- S-Adenosyl-L-methionine + NADPH + L-Tyrosine => P-Cresol + 5'-Deoxyadenosine + Dehydroglycine + H+ + L-Methionine + NADP+ in the cytosol. Tyrosine lyase (EC 4.1.99.19), encoded by WP_027702960.1.
- 4-Hydroxy-L-threonine + ATP => ADP + H+ + O-Phospho-4-hydroxy-L-threonine in the cytosol. 4-Hydroxy-L-threonine kinase (EC 2.7.1), no gene assigned.
- H2O + O-Phospho-4-hydroxy-L-threonine => 4-Hydroxy-L-threonine + Phosphate in the cytosol. 4-Hydroxy-L-threonine synthase (EC 4.2.3.1), encoded by WP_027702195.1.
- L-Glutamate 1-semialdehyde <=> 5-Amino-4-oxopentanoate in the cytosol. Glutamate-1-semialdehyde aminotransferase (EC 5.4.3.8), no gene assigned.
- 2 5-Amino-4-oxopentanoate => H+ + 2 H2O + Porphobilinogen in the cytosol. Porphobilinogen synthase (EC 4.2.1.24), no gene assigned.
- H2O + 4 Porphobilinogen => Hydroxymethylbilane + 4 Ammonium in the cytosol. Hydroxymethylbilane synthase (EC 4.3.1.8), encoded by WP_027701006.1.
- Hydroxymethylbilane => H2O + Uroporphyrinogen III in the cytosol. Uroporphyrinogen-III synthase (EC 4.2.1.75), encoded by WP_027701007.1.
- 2 S-Adenosyl-L-methionine + Uroporphyrinogen III => 2 S-Adenosyl-L-homocysteine + Dihydrosirohydrochlorin + H+ in the cytosol. Uroporphyrinogen methyltransferase (EC 2.1.1.107), encoded by WP_027701007.1.
- Dihydrosirohydrochlorin + NAD+ => H+ + NADH + Sirohydrochlorin in the cytosol. Sirohydrochlorin dehydrogenase (NAD) (EC 1.3.1.76), encoded by WP_027701008.1.
- L-Glutamyl-tRNA(Glu) + H+ + NADPH => L-Glutamate 1-semialdehyde + NADP+ + TRNA (Glu) in the cytosol. Glutamyl-tRNA reductase (EC 1.2.1.70), no gene assigned.
- ATP + L-Glutamate + TRNA (Glu) => AMP + L-Glutamyl-tRNA(Glu) + Diphosphate in the cytosol. Glutamyl-tRNA synthetase (EC 6.1.1.24), encoded by WP_027700793.1.
- ATP + Pyridoxal => ADP + H+ + Pyridoxal 5'-phosphate in the cytosol. Pyridoxal kinase (EC 2.7.1.35), no gene assigned.
- H2O + Pyridoxal 5'-phosphate => Phosphate + Pyridoxal in the cytosol. Pyridoxal 5-phosphate phosphatase (EC 3.1.3.74), encoded by WP_027701761.1 or WP_027702447.1.

Subsystem: Cofactor and Prosthetic Group Biosynthesis